# Cardiolipin Biosynthesis CL(i-12:0/i-16:0/a-17:0/i-14:0)[rac] (PW602227)

Organism: Bos taurus
Category: Metabolic
Propagated by homology from PW458596

## Reactions among these elements
1. Dihydroxyacetone phosphate + NADH => Glycerol 3-phosphate + NAD; enzyme: Glycerol-3-phosphate dehydrogenase [NAD(+)], cytoplasmic (GPD1)
2. Isododecanoyl-CoA + Glycerol 3-phosphate => Coenzyme A + LysoPA(i-12:0/0:0); enzyme: Glycerol-3-phosphate acyltransferase
3. LysoPA(i-12:0/0:0) + Isohexadecanoyl-CoA => PA(i-12:0/i-16:0) + Coenzyme A; enzyme: 1-Acyl-sn-glycerol-3-phosphate acyltransferase epsilon
4. Cytidine triphosphate + PA(i-12:0/i-16:0) => Pyrophosphate + CDP-DG(i-12:0/i-16:0); enzyme: Phosphatidate cytidylyltransferase 2
5. CDP-DG(i-12:0/i-16:0) + Glycerol 3-phosphate => PGP(i-12:0/i-16:0) + Cytidine monophosphate; enzyme: CDP-diacylglycerol--glycerol-3-phosphate 3-phosphatidyltransferase, mitochondrial

## Proteins
Glycerol-3-phosphate dehydrogenase [NAD(+)], cytoplasmic (GPD1, Q5EA88); Glycerol-3-phosphate dehydrogenase [NAD(+)], cytoplasmic (GPD1, Q2HJE6); Phosphatidate cytidylyltransferase 2 (CDS2, A0JNC1); CDP-diacylglycerol--glycerol-3-phosphate 3-phosphatidyltransferase, mitochondrial (PGS1, Q2KJ28); Glycerol-3-phosphate acyltransferase; 1-Acyl-sn-glycerol-3-phosphate acyltransferase epsilon; Phosphatidylglycerophosphatase and protein-tyrosine phosphatase 1; Cardiolipin synthase

## Genes in the diagram
GPAM, AGPAT4, PTPMT1, CRLS1

## Metabolites
CDP-DG(a-17:0/i-14:0); CDP-DG(i-12:0/i-16:0); Coenzyme A; Cytidine monophosphate; Cytidine triphosphate; Dihydroxyacetone phosphate; Glycerol 3-phosphate; Hydrogen Ion; Isododecanoyl-CoA; Isohexadecanoyl-CoA; LysoPA(i-12:0/0:0); NAD; NADH; PA(i-12:0/i-16:0); PG(16:0/16:0); PGP(i-12:0/i-16:0); Phosphate; Pyrophosphate; Water

## Summary
Cardiolipin (CL) is an important component of the inner mitochondrial membrane where it constitutes about 20% of the total lipid composition. It is essential for the optimal function of numerous enzymes that are involved in mitochondrial energy metabolism (Wikipedia). Cardiolipin biosynthesis occurs mainly in the mitochondria, but there also exists an alternative synthesis route for CDP-diacylglycerol that takes place in the endoplasmic reticulum. This second route may supplement this pathway. All membrane-localized enzymes are coloured dark green in the image. First, dihydroxyacetone phosphate (or glycerone phosphate) from glycolysis is used by the cytosolic enzyme glycerol-3-phosphate dehydrogenase [NAD(+)] to synthesize sn-glycerol 3-phosphate. Second, the mitochondrial outer membrane enzyme glycerol-3-phosphate acyltransferase esterifies an acyl-group to the sn-1 position of sn-glycerol 3-phosphate to form 1-acyl-sn-glycerol 3-phosphate (lysophosphatidic acid or LPA). Third, the enzyme 1-acyl-sn-glycerol-3-phosphate acyltransferase converts LPA into phosphatidic acid (PA or 1,2-diacyl-sn-glycerol 3-phosphate) by esterifying an acyl-group to the sn-2 position of the glycerol backbone. PA is then transferred to the inner mitochondrial membrane to continue cardiolipin synthesis. Fourth, magnesium-dependent phosphatidate cytidylyltransferase catalyzes the conversion of PA into CDP-diacylglycerol. Fifth, CDP-diacylglycerol--glycerol-3-phosphate 3-phosphatidyltransferase synthesizes phosphatidylglycerophosphate (PGP). Sixth, phosphatidylglycerophosphatase and protein-tyrosine phosphatase dephosphorylates PGP to form phosphatidylglycerol (PG). Last, cardiolipin synthase catalyzes the synthesis of cardiolipin by transferring a phosphatidyl group from a second CDP-diacylglycerol to PG. It requires a divalent metal cation cofactor.